One subsystem of AGORA2 Escherichia coli 2730350, a genome-scale metabolic model of Escherichia coli 2730350, version 2.01: 21 reactions and 14 genes.

1. adenosylcobinamide amidohydrolase, EC 3.5.1.90
   adenosyl-cobyric acid + 1-Aminopropan-2-ol ⇌ Adenosyl cobinamide + H2O  (cytosol)
   Genes: WP_001307158.1

2. Adenosyl cobinamide kinase, EC 2.7.1.156
   Adenosyl cobinamide + ATP → Adenosyl cobinamide phosphate + ADP + H+  (cytosol)
   Genes: EC2730350_RS10230 or (WP_000951786.1 or EC2730350_RS00245)

3. Adenosyl cobinamide phosphate guanyltransferase, EC 2.7.1.156
   Adenosyl cobinamide phosphate + GTP + H+ → Adenosine-GDP-cobinamide + Diphosphate  (cytosol)
   Genes: 1116005.3.2002_35.peg

4. Adenosylcobalamin 5-phosphate synthase, EC 3.1.3.73
   Adenosine-GDP-cobinamide + N1-(alpha-D-ribosyl)-5,6-dimethylbenzimidazole → Adenosylcobalamin + GMP + H+  (cytosol)
   Genes: 1116005.3.2001_37.peg

5. cob(I)alamin adenosyltransferase, EC 2.5.1.17
   ATP + Cob(I)alamin + H+ ⇌ Adenosylcobalamin + triphosphate(5-)  (cytosol)

6. Cobinamide adenyltransferase, EC 2.5.1.17
   ATP + Cobinamide + H+ ⇌ Adenosyl cobinamide + triphosphate(5-)  (cytosol)
   Genes: EC2730350_RS06635

7. Adenosyl cobinamide kinase (GTP), EC 2.7.1.156
   Adenosyl cobinamide + GTP → Adenosyl cobinamide phosphate + GDP + H+  (cytosol)
   Genes: EC2730350_RS10230 or (WP_000951786.1 or EC2730350_RS00245)

8. adenosylcobinamide-phosphate synthase, EC 6.3.1.10
   adenosyl-cobyric acid + 1-Aminopropan-2-ol + ATP → Adenosyl cobinamide + ADP + H+ + phosphate  (cytosol)
   Genes: 1116005.3.1147.peg

9. adenosylcobinamide-phosphate synthase, EC 6.3.1.10
   adenosyl-cobyric acid + D-1-Aminopropan-2-ol O-phosphate + ATP → Adenosyl cobinamide phosphate + ADP + H+ + phosphate  (cytosol)
   Genes: 1116005.3.1147.peg

10. precorrin-4 C11-methyltransferase, EC 2.1.1.133
   S-Adenosyl-L-methionine + cobalt-precorrin 4 → S-Adenosyl-L-homocysteine + cobalt-precorrin 5 + H+  (cytosol)

11. S adenosyl L methionine precorrin 1 C methyltransferase
   S-Adenosyl-L-methionine + Precorrin 1 ⇌ S-Adenosyl-L-homocysteine + dihydrosirohydrochlorin  (cytosol)
   Genes: EC2730350_RS16075

12. S adenosyl L methionine uroporphyrinogen III C methyltransferase
   S-Adenosyl-L-methionine + Uroporphyrinogen III ⇌ S-Adenosyl-L-homocysteine + H+ + Precorrin 1  (cytosol)
   Genes: EC2730350_RS16075

13. sirohydrochlorin dehydrogenase (NAD), EC 1.3.1.76, 2.1.1.107
   dihydrosirohydrochlorin + NAD+ → H+ + NADH + sirohydrochlorin  (cytosol)
   Genes: 1116005.3.3137_1_2.peg or 1116005.3.3137_1_2.peg

14. sirohydrochlorin ferrochelatase, EC 2.1.1.107, 1.3.1.76, 4.99.1.4
   Fe2+ + sirohydrochlorin → 3 H+ + Siroheme  (cytosol)
   Genes: EC2730350_RS16075

15. precorrin-5 C1-methyltransferase, EC 2.1.1.-
   S-Adenosyl-L-methionine + cobalt-precorrin 5 + H2O → Acetaldehyde + S-Adenosyl-L-homocysteine + cobalt-precorrin 6 + H+  (cytosol)

16. Oxygen Independent coproporphyrinogen-III oxidase, EC 1.3.99.22
   2 S-Adenosyl-L-methionine + Coproporphyrinogen III → 2 CO2 + 2 5-Deoxyadenosine + 2 L-methionine + Protoporphyrinogen IX  (cytosol)
   Genes: EC2730350_RS19900

17. protoporphyrinogen oxidase (anaerobic), EC 1.3.3.4
   3 Fumarate + Protoporphyrinogen IX → Protoporphyrin + 3 Succinate  (cytosol)
   Genes: EC2730350_RS19830

18. cob(II)yrinic acid a,c-diamide reductase, EC 1.16.8.1
   2 Cob(II)yrinate a,c diamide + NADH → 2 Cob(I)yrinate a,c diamide + H+ + NAD+  (cytosol)

19. cob(I)yrinic acid a,c-diamide adenosyltransferase, EC 2.5.1.17
   ATP + Cob(I)yrinate a,c diamide + H+ → Adenosyl cobyrinate diamide + triphosphate(5-)  (cytosol)
   Genes: 1116005.3.1300_29.peg

20. L threonine kinase, EC 2.7.1.177
   ATP + L-threonine → ADP + H+ + L-Threonine O-3-phosphate  (cytosol)

21. alpha-ribazole 5-phosphate phosphatase, EC 3.1.3.-
   N1-(5-Phospho-alpha-D-ribosyl)-5,6-dimethylbenzimidazole + H2O → phosphate + N1-(alpha-D-ribosyl)-5,6-dimethylbenzimidazole  (cytosol)
   Genes: EC2730350_RS03060

Genes: 1116005.3.2002_35.peg, WP_001307158.1, 1116005.3.1147.peg, EC2730350_RS10230, WP_000951786.1, EC2730350_RS00245, 1116005.3.2001_37.peg, EC2730350_RS06635, EC2730350_RS19900, 1116005.3.1300_29.peg, EC2730350_RS16075, EC2730350_RS19830, EC2730350_RS03060, 1116005.3.3137_1_2.peg

Subsystem: Vitamin B12 metabolism